# Cardiolipin Biosynthesis CL(12:0/12:0/18:1(9Z)/26:0) (PW006045)

Organism: Saccharomyces cerevisiae S288C
Source: YMDB

## Proteins
Probable 1-acyl-sn-glycerol-3-phosphate acyltransferase (SLC1, YDL052C, P33333); Glycerol-3-phosphate O-acyltransferase 1 (GPT1, YBL011W, P32784); Glycerol-3-phosphate O-acyltransferase 2 (GPT2, YKR067W, P36148); Lysophospholipid acyltransferase (ALE1, YOR175C, Q08548); CDP-diacylglycerol--glycerol-3-phosphate 3-phosphatidyltransferase (PGS1, YCL004W, P25578); Phosphatidate cytidylyltransferase (CDS1, YBR029C, P38221); Cardiolipin synthase (CRD1, YDL142C, Q07560); Lipase 5 (TGL5, YOR081C, Q12043); Lipase 4 (TGL4, YKR089C, P36165); Phosphatidylglycerophosphatase GEP4, mitochondrial (GEP4, YHR100C, P38812); Taz1p (N1NWI7); Cld1p (N1P9W4); Mitochondrial distribution and morphology protein 35 (MDM35, YKL053C-A, O60200); Mitochondrial distribution and morphology protein 10 (MDM10, YAL010C, P18409); Maintenance of mitochondrial morphology protein 1 (MMM1, YLL006W, P41800); Mitochondrial distribution and morphology protein 34 (MDM34, YGL219C, P53083); Phosphatidate cytidylyltransferase, mitochondrial (TAM41, YGR046W, P53230); Protein UPS1, mitochondrial (UPS1, YLR193C, Q05776); Lysophosphatidic acid:oleoyl-CoA acyltransferase 1 (LOA1, YPR139C, Q06508); Mitochondrial distribution and morphology protein 12 (MDM12, YOL009C, Q92328)

## Metabolites
Coenzyme A; Glycerol 3-phosphate; Pyrophosphate; LPA(16:0/0:0); Cytidine triphosphate; Palmityl-CoA; Dihydroxyacetone phosphate; Cytidine monophosphate; NADPH; NADP; hexadec-2-enoyl-CoA; palmitoyl-CoA; hydron; water; phosphate; PA(16:0/16:1(9Z)); CL(12:0/12:0/18:1(9Z)/26:0); 1-MLCL(0:0/12:0/12:0/18:1(9Z)); 2-MLCL(12:0/12:0/18:1(9Z)/0:0); CDP-DG(12:0/12:0); CDP-DG(18:1(9Z)/26:0); PA(12:0/12:0); PG(12:0/12:0); Glycerone phosphate; PGP(12:0/12:0)

## Reactions of these enzymes among the pathway's metabolites
1. PA(12:0/12:0) + Hydrogen Ion + Cytidine triphosphate => Pyrophosphate + CDP-DG(12:0/12:0); enzyme: Phosphatidate cytidylyltransferase (CDS1), Phosphatidate cytidylyltransferase, mitochondrial (TAM41)
2. CDP-DG(12:0/12:0) + Glycerol 3-phosphate => PGP(12:0/12:0) + Hydrogen Ion + Cytidine monophosphate; enzyme: CDP-diacylglycerol--glycerol-3-phosphate 3-phosphatidyltransferase (PGS1)
3. PGP(12:0/12:0) + Water => Phosphate + PG(12:0/12:0); enzyme: Phosphatidylglycerophosphatase GEP4, mitochondrial (GEP4)
4. PG(12:0/12:0) + CDP-DG(18:1(9Z)/26:0) => Cytidine monophosphate + Hydrogen Ion + CL(12:0/12:0/18:1(9Z)/26:0); enzyme: Cardiolipin synthase (CRD1)
5. CL(12:0/12:0/18:1(9Z)/26:0) => 1-MLCL(0:0/12:0/12:0/18:1(9Z)); enzyme: Cld1p (N1P9W4)
6. 2-MLCL(12:0/12:0/18:1(9Z)/0:0) => CL(12:0/12:0/18:1(9Z)/26:0); enzyme: Taz1p (N1NWI7)